Organism: Homo sapiens
Category: Metabolic

Description:
A triglyceride (TG, triacylglycerol, TAG, or triacylglyceride) is an ester derived from glycerol and three fatty acids. Triglycerides are the main constituents of body fat in humans and other animals, as well as vegetable fat. They are also present in the blood to enable the bidirectional transference of adipose fat and blood glucose from the liver, and are a major component of human skin oils. (Wikipedia) De novo biosynthesis of triglycerides is also known as the phosphatidic acid pathway, and it is mainly associated with the liver and adipose tissue. All membrane-localized enzymes are coloured dark green in the image. First, dihydroxyacetone phosphate (or glycerone phosphate) from glycolysis is used by the cytosolic enzyme glycerol-3-phosphate dehydrogenase [NAD(+)] to synthesize sn-glycerol 3-phosphate. Second, the mitochondrial outer membrane enzyme glycerol-3-phosphate acyltransferase esterifies an acyl-group to the sn-1 position of sn-glycerol 3-phosphate to form 1-acyl-sn-glycerol 3-phosphate (lysophosphatidic acid or LPA). The next three steps are localized to the endoplasmic reticulum membrane. The enzyme 1-acyl-sn-glycerol-3-phosphate acyltransferase converts LPA into phosphatidic acid (1,2-diacyl-sn-glycerol 3-phosphate) by esterifying an acyl-group to the sn-2 position of the glycerol backbone. Next, magnesium-dependent phosphatidate phosphatase catalyzes the conversion of phosphatidic acid into diacylglycerol. Last, the enzyme diacylglycerol O-acyltransferase synthesizes triacylglycerol from diacylglycerol and a fatty acyl-CoA.

Proteins:
Glycerol-3-phosphate acyltransferase 1, mitochondrial (GPAM, Q9HCL2); Glycerol-3-phosphate dehydrogenase [NAD(+)], cytoplasmic (GPD1, P21695); 1-acyl-sn-glycerol-3-phosphate acyltransferase alpha (AGPAT1, Q99943); Diacylglycerol O-acyltransferase 1 (DGAT1, O75907); Phosphatidate phosphatase LPIN1 (LPIN1, Q14693)

Metabolites:
Coenzyme A; DG(18:3(6Z,9Z,12Z)/20:4(8Z,11Z,14Z,17Z)/0:0); Dihydroxyacetone phosphate; Eicosatetraenoyl-CoA; Glycerol 3-phosphate; Hydrogen Ion; LPA(18:3(6Z,9Z,12Z)/0:0); NAD; NADH; PA(18:3(6Z,9Z,12Z)/20:4(8Z,11Z,14Z,17Z)); Phosphate; TG(18:3(6Z,9Z,12Z)/20:4(8Z,11Z,14Z,17Z)/20:4(8Z,11Z,14Z,17Z)); Water; gamma-Linolenoyl-CoA

Steps:
1. NADH + Dihydroxyacetone phosphate + Hydrogen Ion => NAD + Glycerol 3-phosphate; catalyst: Glycerol-3-phosphate dehydrogenase [NAD(+)], cytoplasmic (GPD1)
2. gamma-Linolenoyl-CoA + Glycerol 3-phosphate => Coenzyme A + LPA(18:3(6Z,9Z,12Z)/0:0); catalyst: Glycerol-3-phosphate acyltransferase 1, mitochondrial (GPAM)
3. LPA(18:3(6Z,9Z,12Z)/0:0) + Eicosatetraenoyl-CoA => Coenzyme A + PA(18:3(6Z,9Z,12Z)/20:4(8Z,11Z,14Z,17Z)); catalyst: 1-acyl-sn-glycerol-3-phosphate acyltransferase alpha (AGPAT1)
4. Water + PA(18:3(6Z,9Z,12Z)/20:4(8Z,11Z,14Z,17Z)) => Phosphate + DG(18:3(6Z,9Z,12Z)/20:4(8Z,11Z,14Z,17Z)/0:0); catalyst: Phosphatidate phosphatase LPIN1 (LPIN1)
5. Eicosatetraenoyl-CoA + DG(18:3(6Z,9Z,12Z)/20:4(8Z,11Z,14Z,17Z)/0:0) => TG(18:3(6Z,9Z,12Z)/20:4(8Z,11Z,14Z,17Z)/20:4(8Z,11Z,14Z,17Z)) + Coenzyme A; catalyst: Diacylglycerol O-acyltransferase 1 (DGAT1)

Linked pathways:
Glycolysis via Dihydroxyacetone phosphate

References:
PMID 18238778, PMID 21873652, PMID 16214399, PMID 8944226, PMID 24549054, PMID 7772607, PMID 14702039, PMID 17974005

Pathway: De Novo Triacylglycerol Biosynthesis TG(18:3(6Z,9Z,12Z)/20:4(8Z,11Z,14Z,17Z)/20:4(8Z,11Z,14Z,17Z)) (SMP0024684, PW025559)